Glycerophospholipid Metabolism in an organism or community that the file does not name (part 1 of 2)
Subsystem of sve_target_model_sco (kaist-sbml/gem), a genome-scale metabolic model of an organism or community that the file does not name. It holds 188 reactions and 19 genes.

- H+ + Myristoyl-ACP (n-C14:0ACP) + Phosphate => Tetradecanoyl-phosphate (n-C14:0) + acyl carrier protein in the cytoplasm. acyl-(acyl carrier protein):phosphate acyltransferase (C14:0), no gene assigned.
- Tetradecanoyl-phosphate (n-C14:0) + Glycerol 3-phosphate => Phosphate + 1-tetradecanoyl-sn-glycerol 3-phosphate + H+ in the cytoplasm. acyl-phosphate:glycerol-3-phosphate acyltransferase (C14:0), no gene assigned.
- 1-tetradecanoyl-sn-glycerol 3-phosphate + Myristoyl-ACP (n-C14:0ACP) => acyl carrier protein + 1,2-ditetradecanoyl-sn-glycerol 3-phosphate in the cytoplasm. 1-tetradecanoyl-sn-glycerol 3-phosphate O-acyltransferase (n-C14:0) (EC 2.3.1.51), encoded by SVEN_RS34005 or SVEN_RS05690 or SVEN_RS04000 or SVEN_RS08760 or SVEN_RS17060 or SVEN_RS06800.
- H+ + CTP + 1,2-ditetradecanoyl-sn-glycerol 3-phosphate => CDP-1,2-ditetradecanoylglycerol + Diphosphate in the cytoplasm. CDP-diacylglycerol synthetase (n-C14:0) (EC 2.7.7.41), encoded by SVEN_RS26340.
- CDP-1,2-ditetradecanoylglycerol + Phosphatidylglycerol (ditetradecanoyl, n-C14:0) => H+ + cardiolipin (tetratetradecanoyl, n-C14:0) + CMP in the cytoplasm. cardiolipin synthase II (n-C14:0), encoded by SVEN_RS04720.
- 2 Phosphatidylglycerol (ditetradecanoyl, n-C14:0) <=> Glycerol + cardiolipin (tetratetradecanoyl, n-C14:0) in the cytoplasm. cardiolipin synthase (n-C14:0), encoded by SCO7081.
- 2 Phosphatidylglycerol (dipentadecanoyl, n-C15:0) <=> Glycerol + cardiolipin (tetrapentadecanoyl, n-C15:0) in the cytoplasm. cardiolipin synthase (n-C15:0), encoded by SCO7081.
- 2 Phosphatidylglycerol (dihexadecanoyl, n-C16:0) <=> Glycerol + cardiolipin (tetrahexadecanoyl, n-C16:0) in the cytoplasm. cardiolipin synthase (n-C16:0), encoded by SCO7081.
- 2 Phosphatidylglycerol (dihexadec-9-enoyl, n-C16:1) <=> Glycerol + cardiolipin (tetrahexadec-9-enoyl, n-C16:1) in the cytoplasm. cardiolipin synthase (n-C16:1), encoded by SCO7081.
- 2 Phosphatidylglycerol (diante-isopentadecanoyl, ante-iso-C15:0) <=> cardiolipin (ante-isotetrapentadecanoyl, ante-iso-C15:0) + Glycerol in the cytoplasm. cardiolipin synthase (ante-iso-C15:0), encoded by SCO7081.
- 2 Phosphatidylglycerol (diante-isoheptadecanoyl, ante-iso-C17:0) <=> Glycerol + cardiolipin (ante-isotetraheptadecanoyl, ante-iso-C17:0) in the cytoplasm. cardiolipin synthase (ante-iso-C17:0), encoded by SCO7081.
- 2 Phosphatidylglycerol (diisotetradecanoyl, iso-C14:0) <=> cardiolipin (isotetratetradecanoyl, iso-C14:0) + Glycerol in the cytoplasm. cardiolipin synthase (iso-C14:0), encoded by SCO7081.
- 2 Phosphatidylglycerol (diisopentadecanoyl, iso-C15:0) <=> Glycerol + cardiolipin (isotetrapentadecanoyl, iso-C15:0) in the cytoplasm. cardiolipin synthase (iso-C15:0), encoded by SCO7081.
- 2 Phosphatidylglycerol (diisohexadecanoyl, iso-C16:0) <=> Glycerol + cardiolipin (isotetrahexadecanoyl, iso-C16:0) in the cytoplasm. cardiolipin synthase (iso-C16:0), encoded by SCO7081.
- 2 Phosphatidylglycerol (diisoheptadecanoyl, iso-C17:0) <=> Glycerol + cardiolipin (isotetraheptadecanoyl, iso-C17:0) in the cytoplasm. cardiolipin synthase (iso-C17:0), encoded by SCO7081.
- Glycerol 3-phosphate + CDP-1,2-ditetradecanoylglycerol => Phosphatidylglycerophosphate (ditetradecanoyl, n-C14:0) + H+ + CMP in the cytoplasm. Phosphatidylglycerol synthase (n-C14:0), encoded by SVEN_RS26815.
- myo-Inositol + CDP-1,2-ditetradecanoylglycerol => phosphatidylinositol (ditetradecanoyl, n-C14:0) + CMP + H+ in the cytoplasm. Phosphatidylinositol synthase (n-C14:0), encoded by SVEN_RS05485.
- L-Serine + CDP-1,2-ditetradecanoylglycerol => H+ + phosphatidylserine (ditetradecanoyl, n-C14:0) + CMP in the cytoplasm. Phosphatidylserine syntase (n-C14:0), encoded by SVEN_RS31230.
- H+ + phosphatidylserine (ditetradecanoyl, n-C14:0) => CO2 + phosphatidylethanolamine (ditetradecanoyl, n-C14:0) in the cytoplasm. Phosphatidylserine decarboxylase (n-C14:0), encoded by SVEN_RS31235.
- 1,2-ditetradecanoyl-sn-glycerol 3-phosphate + H2O => Phosphate + 1,2-Diacyl-sn-glycerol (ditetradecanoyl, n-C14:0) in the cytoplasm. Phosphatidate phosphatase (n-C14:0), no gene assigned.
- Myristoyl-ACP (n-C14:0ACP) + 1,2-Diacyl-sn-glycerol (ditetradecanoyl, n-C14:0) => Triacylglycerol (tritetradecanoyl, n-C14:0) + acyl carrier protein in the cytoplasm. Triacylglycerol synthase (n-C14:0), no gene assigned.
- H2O + Tetradecanoyl-phosphate (n-C14:0) => Phosphate + tetradecanoate (n-C14:0) + 2 H+ in the cytoplasm. acylphosphatase (C14:0), encoded by SVEN_RS26160.
- H+ + Phosphate + Pentadecanoyl-ACP (n-C15:0ACP) => acyl carrier protein + Pentadecanoyl-phosphate (n-C15:0) in the cytoplasm. acyl-(acyl carrier protein):phosphate acyltransferase (C15:0), no gene assigned.
- Pentadecanoyl-phosphate (n-C15:0) + Glycerol 3-phosphate => H+ + Phosphate + 1-pentadecanoyl-sn-glycerol 3-phosphate in the cytoplasm. acyl-phosphate:glycerol-3-phosphate acyltransferase (C15:0), no gene assigned.
- 1-pentadecanoyl-sn-glycerol 3-phosphate + Pentadecanoyl-ACP (n-C15:0ACP) => acyl carrier protein + 1,2-dipentadecanoyl-sn-glycerol 3-phosphate in the cytoplasm. 1-pentadecanoyl-sn-glycerol 3-phosphate O-acyltransferase (n-C15:0), encoded by SVEN_RS34005 or SVEN_RS05690 or SVEN_RS04000 or SVEN_RS08760 or SVEN_RS17060 or SVEN_RS06800.
- H+ + CTP + 1,2-dipentadecanoyl-sn-glycerol 3-phosphate => Diphosphate + CDP-1,2-dipentadecanoylglycerol in the cytoplasm. CDP-diacylglycerol synthetase (n-C15:0), encoded by SVEN_RS26340.
- CDP-1,2-dipentadecanoylglycerol + Phosphatidylglycerol (dipentadecanoyl, n-C15:0) => CMP + H+ + cardiolipin (tetrapentadecanoyl, n-C15:0) in the cytoplasm. cardiolipin synthase II (n-C15:0), encoded by SVEN_RS04720.
- CDP-1,2-dipentadecanoylglycerol + Glycerol 3-phosphate => Phosphatidylglycerophosphate (dipentadecanoyl, n-C15:0) + H+ + CMP in the cytoplasm. Phosphatidylglycerol synthase (n-C15:0), encoded by SVEN_RS26815.
- CDP-1,2-dipentadecanoylglycerol + myo-Inositol => phosphatidylinositol (dipentadecanoyl, n-C15:0) + CMP + H+ in the cytoplasm. Phosphatidylinositol synthase (n-C15:0), encoded by SVEN_RS05485.
- CDP-1,2-dipentadecanoylglycerol + L-Serine => phosphatidylserine (dipentadecanoyl, n-C15:0) + CMP + H+ in the cytoplasm. Phosphatidylserine syntase (n-C15:0), encoded by SVEN_RS31230.
- phosphatidylserine (dipentadecanoyl, n-C15:0) + H+ => phosphatidylethanolamine (dipentadecanoyl, n-C15:0) + CO2 in the cytoplasm. Phosphatidylserine decarboxylase (n-C15:0), encoded by SVEN_RS31235.
- 1,2-dipentadecanoyl-sn-glycerol 3-phosphate + H2O => Phosphate + 1,2-Diacyl-sn-glycerol (dipentadecanoyl, n-C15:0) in the cytoplasm. Phosphatidate phosphatase (n-C15:0), no gene assigned.
- 1,2-Diacyl-sn-glycerol (dipentadecanoyl, n-C15:0) + Pentadecanoyl-ACP (n-C15:0ACP) => Triacylglycerol (tripentadecanoyl, n-C15:0) + acyl carrier protein in the cytoplasm. Triacylglycerol synthase (n-C15:0), no gene assigned.
- Pentadecanoyl-phosphate (n-C15:0) + H2O => 2 H+ + Phosphate + Pentadecanoate (n-C15:0) in the cytoplasm. acylphosphatase (C15:0), encoded by SVEN_RS26160.
- H+ + Phosphate + Palmitoyl-ACP (n-C16:0ACP) => acyl carrier protein + Hexadecanoyl-phosphate (n-C16:0) in the cytoplasm. acyl-(acyl carrier protein):phosphate acyltransferase (C16:0), no gene assigned.
- Hexadecanoyl-phosphate (n-C16:0) + Glycerol 3-phosphate => H+ + Phosphate + 1-hexadecanoyl-sn-glycerol 3-phosphate in the cytoplasm. acyl-phosphate:glycerol-3-phosphate acyltransferase (C16:0), no gene assigned.
- 1-hexadecanoyl-sn-glycerol 3-phosphate + Palmitoyl-ACP (n-C16:0ACP) => acyl carrier protein + 1,2-dihexadecanoyl-sn-glycerol 3-phosphate in the cytoplasm. 1-hexadecanoyl-sn-glycerol 3-phosphate O-acyltransferase (n-C16:0) (EC 2.3.1.51), encoded by SVEN_RS34005 or SVEN_RS05690 or SVEN_RS04000 or SVEN_RS08760 or SVEN_RS17060 or SVEN_RS06800.
- 1,2-dihexadecanoyl-sn-glycerol 3-phosphate + H+ + CTP => Diphosphate + CDP-1,2-dihexadecanoylglycerol in the cytoplasm. CDP-diacylglycerol synthetase (n-C16:0) (EC 2.7.7.41), encoded by SVEN_RS26340.
- CDP-1,2-dihexadecanoylglycerol + Phosphatidylglycerol (dihexadecanoyl, n-C16:0) => H+ + cardiolipin (tetrahexadecanoyl, n-C16:0) + CMP in the cytoplasm. cardiolipin synthase II (n-C16:0), encoded by SVEN_RS04720.
- Glycerol 3-phosphate + CDP-1,2-dihexadecanoylglycerol => CMP + H+ + Phosphatidylglycerophosphate (dihexadecanoyl, n-C16:0) in the cytoplasm. Phosphatidylglycerol synthase (n-C16:0) (EC 2.7.8.5), encoded by SVEN_RS26815.
- CDP-1,2-dihexadecanoylglycerol + myo-Inositol => CMP + H+ + phosphatidylinositol (dihexadecanoyl, n-C16:0) in the cytoplasm. Phosphatidylinositol synthase (n-C16:0), encoded by SVEN_RS05485.
- CDP-1,2-dihexadecanoylglycerol + L-Serine => phosphatidylserine (dihexadecanoyl, n-C16:0) + CMP + H+ in the cytoplasm. Phosphatidylserine syntase (n-C16:0) (EC 2.7.8.8), encoded by SVEN_RS31230.
- phosphatidylserine (dihexadecanoyl, n-C16:0) + H+ => phosphatidylethanolamine (dihexadecanoyl, n-C16:0) + CO2 in the cytoplasm. Phosphatidylserine decarboxylase (n-C16:0) (EC 4.1.1.65), encoded by SVEN_RS31235.
- 1,2-dihexadecanoyl-sn-glycerol 3-phosphate + H2O => 1,2-Diacyl-sn-glycerol (dihexadecanoyl, n-C16:0) + Phosphate in the cytoplasm. Phosphatidate phosphatase (n-C16:0) (EC 3.1.3.4), no gene assigned.
- Palmitoyl-ACP (n-C16:0ACP) + 1,2-Diacyl-sn-glycerol (dihexadecanoyl, n-C16:0) => Triacylglycerol (trihexadecanoyl, n-C16:0) + acyl carrier protein in the cytoplasm. Triacylglycerol synthase (n-C16:0), no gene assigned.
- Hexadecanoyl-phosphate (n-C16:0) + H2O => Phosphate + 2 H+ + Hexadecanoate (n-C16:0) in the cytoplasm. acylphosphatase (C16:0), encoded by SVEN_RS26160.
- H+ + cis-hexadec-9-enoyl-[acyl-carrier protein] (n-C16:1) + Phosphate => Hexadecanoyl-phosphate (n-C16:1) + acyl carrier protein in the cytoplasm. acyl-(acyl carrier protein):phosphate acyltransferase (C16:1), no gene assigned.
- Glycerol 3-phosphate + Hexadecanoyl-phosphate (n-C16:1) => 1-hexadec-9-enoyl-sn-glycerol 3-phosphate + H+ + Phosphate in the cytoplasm. acyl-phosphate:glycerol-3-phosphate acyltransferase (C16:1), no gene assigned.
- cis-hexadec-9-enoyl-[acyl-carrier protein] (n-C16:1) + 1-hexadec-9-enoyl-sn-glycerol 3-phosphate => acyl carrier protein + 1,2-dihexadec-9-enoyl-sn-glycerol 3-phosphate in the cytoplasm. 1-hexadec-7-enoyl-sn-glycerol 3-phosphate O-acyltransferase (n-C16:1) (EC 2.3.1.51), encoded by SVEN_RS34005 or SVEN_RS05690 or SVEN_RS04000 or SVEN_RS08760 or SVEN_RS17060 or SVEN_RS06800.
- H+ + 1,2-dihexadec-9-enoyl-sn-glycerol 3-phosphate + CTP => CDP-1,2-dihexadec-9-enoylglycerol + Diphosphate in the cytoplasm. CDP-diacylglycerol synthetase (n-C16:1) (EC 2.7.7.41), encoded by SVEN_RS26340.
- CDP-1,2-dihexadec-9-enoylglycerol + Phosphatidylglycerol (dihexadec-9-enoyl, n-C16:1) => cardiolipin (tetrahexadec-9-enoyl, n-C16:1) + CMP + H+ in the cytoplasm. cardiolipin synthase II (n-C16:1), encoded by SVEN_RS04720.
- Glycerol 3-phosphate + CDP-1,2-dihexadec-9-enoylglycerol => H+ + CMP + Phosphatidylglycerophosphate (dihexadec-9-enoyl, n-C16:1) in the cytoplasm. Phosphatidylglycerol synthase (n-C16:1) (EC 2.7.8.5), encoded by SVEN_RS26815.
- CDP-1,2-dihexadec-9-enoylglycerol + myo-Inositol => CMP + phosphatidylinositol (dihexadec-9enoyl, n-C16:1) + H+ in the cytoplasm. Phosphatidylinositol synthase (n-C16:1), encoded by SVEN_RS05485.
- L-Serine + CDP-1,2-dihexadec-9-enoylglycerol => H+ + CMP + phosphatidylserine (dihexadec-9-enoyl, n-C16:1) in the cytoplasm. Phosphatidylserine syntase (n-C16:1) (EC 2.7.8.8), encoded by SVEN_RS31230.
- H+ + phosphatidylserine (dihexadec-9-enoyl, n-C16:1) => phosphatidylethanolamine (dihexadec-9enoyl, n-C16:1) + CO2 in the cytoplasm. Phosphatidylserine decarboxylase (n-C16:1) (EC 4.1.1.65), encoded by SVEN_RS31235.
- 1,2-dihexadec-9-enoyl-sn-glycerol 3-phosphate + H2O => 1,2-Diacyl-sn-glycerol (dihexadec-9-enoyl, n-C16:1) + Phosphate in the cytoplasm. Phosphatidate phosphatase (n-C16:1), no gene assigned.
- cis-hexadec-9-enoyl-[acyl-carrier protein] (n-C16:1) + 1,2-Diacyl-sn-glycerol (dihexadec-9-enoyl, n-C16:1) => acyl carrier protein + Triacylglycerol (trihexadec-9-enoyl, n-C16:1) in the cytoplasm. Triacylglycerol synthase (n-C16:1), no gene assigned.
- H2O + Hexadecanoyl-phosphate (n-C16:1) => 2 H+ + Hexadecenoate (n-C16:1) + Phosphate in the cytoplasm. acylphosphatase (C16:1), encoded by SVEN_RS26160.
- H+ + Ante-isopentadecanoyl-ACP (ante-iso-C15:0ACP) + Phosphate => acyl carrier protein + Ante-isopentadecanoyl-phosphate (ante-iso-C15:0) in the cytoplasm. acyl-(acyl carrier protein):phosphate acyltransferase (ante-iso-C15:0), no gene assigned.
- Glycerol 3-phosphate + Ante-isopentadecanoyl-phosphate (ante-iso-C15:0) => Phosphate + H+ + 1-ante-isopentadecanoyl-sn-glycerol 3-phosphate in the cytoplasm. acyl-phosphate:glycerol-3-phosphate acyltransferase (ante-iso-C15:0), no gene assigned.
- 1-ante-isopentadecanoyl-sn-glycerol 3-phosphate + Ante-isopentadecanoyl-ACP (ante-iso-C15:0ACP) => 1,2-diante-isopentadecanoyl-sn-glycerol 3-phosphate + acyl carrier protein in the cytoplasm. 1-pentadecanoyl-sn-glycerol 3-phosphate O-acyltransferase (ante-iso-C15:0), encoded by SVEN_RS34005 or SVEN_RS05690 or SVEN_RS04000 or SVEN_RS08760 or SVEN_RS17060 or SVEN_RS06800.
- 1,2-diante-isopentadecanoyl-sn-glycerol 3-phosphate + H+ + CTP => CDP-1,2-diante-isopentadecanoylglycerol + Diphosphate in the cytoplasm. CDP-diacylglycerol synthetase (ante-iso-C15:0), encoded by SVEN_RS26340.
- Phosphatidylglycerol (diante-isopentadecanoyl, ante-iso-C15:0) + CDP-1,2-diante-isopentadecanoylglycerol => CMP + cardiolipin (ante-isotetrapentadecanoyl, ante-iso-C15:0) + H+ in the cytoplasm. cardiolipin synthase II (ante-iso-C15:0), encoded by SVEN_RS04720.
- Glycerol 3-phosphate + CDP-1,2-diante-isopentadecanoylglycerol => H+ + Phosphatidylglycerophosphate (diante-isopentadecanoyl, ante-iso-C15:0) + CMP in the cytoplasm. Phosphatidylglycerol synthase (ante-iso-C15:0), encoded by SVEN_RS26815.
- myo-Inositol + CDP-1,2-diante-isopentadecanoylglycerol => CMP + H+ + phosphatidylinositol (diante-isopentadecanoyl, ante-iso-C15:0) in the cytoplasm. Phosphatidylinositol synthase (ante-iso-C15:0), encoded by SVEN_RS05485.
- L-Serine + CDP-1,2-diante-isopentadecanoylglycerol => phosphatidylserine (diante-isopentadecanoyl, ante-iso-C15:0) + H+ + CMP in the cytoplasm. Phosphatidylserine syntase (ante-iso-C15:0), encoded by SVEN_RS31230.
- H+ + phosphatidylserine (diante-isopentadecanoyl, ante-iso-C15:0) => CO2 + phosphatidylethanolamine (diante-isopentadecanoyl, ante-iso-C15:0) in the cytoplasm. Phosphatidylserine decarboxylase (ante-iso-C15:0), encoded by SVEN_RS31235.
- H2O + 1,2-diante-isopentadecanoyl-sn-glycerol 3-phosphate => 1,2-Diacyl-sn-glycerol (diante-isopentadecanoyl, ante-iso-C15:0) + Phosphate in the cytoplasm. Phosphatidate phosphatase (ante-iso-C15:0), no gene assigned.
- 1,2-Diacyl-sn-glycerol (diante-isopentadecanoyl, ante-iso-C15:0) + Ante-isopentadecanoyl-ACP (ante-iso-C15:0ACP) => acyl carrier protein + Triacylglycerol (triante-isopentadecanoyl, ante-iso-C15:0) in the cytoplasm. Triacylglycerol synthase (ante-iso-C15:0), no gene assigned.
- H2O + Ante-isopentadecanoyl-phosphate (ante-iso-C15:0) => Ante-isopentadecanoate (ante-iso-C15:0) + Phosphate + 2 H+ in the cytoplasm. acylphosphatase (ante-iso-C15:0), encoded by SVEN_RS26160.
- H+ + Phosphate + Ante-isoheptadecanoyl-ACP (ante-iso-C17:0ACP) => Ante-isoheptadecanoyl-phosphate (ante-iso-C17:0) + acyl carrier protein in the cytoplasm. acyl-(acyl carrier protein):phosphate acyltransferase (ante-iso-C17:0), no gene assigned.
- Glycerol 3-phosphate + Ante-isoheptadecanoyl-phosphate (ante-iso-C17:0) => H+ + Phosphate + 1-ante-isoheptadecanoyl-sn-glycerol 3-phosphate in the cytoplasm. acyl-phosphate:glycerol-3-phosphate acyltransferase (ante-iso-C17:0), no gene assigned.
- 1-ante-isoheptadecanoyl-sn-glycerol 3-phosphate + Ante-isoheptadecanoyl-ACP (ante-iso-C17:0ACP) => 1,2-diante-isoheptadecanoyl-sn-glycerol 3-phosphate + acyl carrier protein in the cytoplasm. 1-heptadecanoyl-sn-glycerol 3-phosphate O-acyltransferase (ante-iso-C17:0), encoded by SVEN_RS34005 or SVEN_RS05690 or SVEN_RS04000 or SVEN_RS08760 or SVEN_RS17060 or SVEN_RS06800.
- 1,2-diante-isoheptadecanoyl-sn-glycerol 3-phosphate + H+ + CTP => Diphosphate + CDP-1,2-diante-isoheptadecanoylglycerol in the cytoplasm. CDP-diacylglycerol synthetase (ante-iso-C17:0), encoded by SVEN_RS26340.
- Phosphatidylglycerol (diante-isoheptadecanoyl, ante-iso-C17:0) + CDP-1,2-diante-isoheptadecanoylglycerol => H+ + cardiolipin (ante-isotetraheptadecanoyl, ante-iso-C17:0) + CMP in the cytoplasm. cardiolipin synthase II (ante-iso-C17:0), encoded by SVEN_RS04720.
- Glycerol 3-phosphate + CDP-1,2-diante-isoheptadecanoylglycerol => CMP + H+ + Phosphatidylglycerophosphate (diante-isoheptadecanoyl, ante-iso-C17:0) in the cytoplasm. Phosphatidylglycerol synthase (ante-iso-C17:0), encoded by SVEN_RS26815.
- myo-Inositol + CDP-1,2-diante-isoheptadecanoylglycerol => CMP + phosphatidylinositol (diante-isoheptadecanoyl, ante-iso-C17:0) + H+ in the cytoplasm. Phosphatidylinositol synthase (ante-iso-C17:0), encoded by SVEN_RS05485.
- L-Serine + CDP-1,2-diante-isoheptadecanoylglycerol => phosphatidylserine (diante-isoheptadecanoyl, ante-iso-C17:0) + H+ + CMP in the cytoplasm. Phosphatidylserine syntase (ante-iso-C17:0), encoded by SVEN_RS31230.
- H+ + phosphatidylserine (diante-isoheptadecanoyl, ante-iso-C17:0) => CO2 + phosphatidylethanolamine (diante-isoheptadecanoyl, ante-iso-C17:0) in the cytoplasm. Phosphatidylserine decarboxylase (ante-iso-C17:0), encoded by SVEN_RS31235.
- 1,2-diante-isoheptadecanoyl-sn-glycerol 3-phosphate + H2O => 1,2-Diacyl-sn-glycerol (diante-isoheptadecanoyl, ante-iso-C17:0) + Phosphate in the cytoplasm. Phosphatidate phosphatase (ante-iso-C17:0), no gene assigned.
- Ante-isoheptadecanoyl-ACP (ante-iso-C17:0ACP) + 1,2-Diacyl-sn-glycerol (diante-isoheptadecanoyl, ante-iso-C17:0) => Triacylglycerol (triante-isoheptadecanoyl, ante-iso-C17:0) + acyl carrier protein in the cytoplasm. Triacylglycerol synthase (ante-iso-C17:0), no gene assigned.
- Ante-isoheptadecanoyl-phosphate (ante-iso-C17:0) + H2O => 2 H+ + Phosphate + Ante-isoheptadecanoate (ante-iso-C17:0) in the cytoplasm. acylphosphatase (ante-iso-C17:0), encoded by SVEN_RS26160.
- H+ + Phosphate + Isomyristoyl-ACP (iso-C14:0ACP) => acyl carrier protein + Isotetradecanoyl-phosphate (iso-C14:0) in the cytoplasm. acyl-(acyl carrier protein):phosphate acyltransferase (iso-C14:0), no gene assigned.
- Isotetradecanoyl-phosphate (iso-C14:0) + Glycerol 3-phosphate => H+ + Phosphate + 1-isotetradecanoyl-sn-glycerol 3-phosphate in the cytoplasm. acyl-phosphate:glycerol-3-phosphate acyltransferase (iso-C14:0), no gene assigned.
- Isomyristoyl-ACP (iso-C14:0ACP) + 1-isotetradecanoyl-sn-glycerol 3-phosphate => 1,2-diisotetradecanoyl-sn-glycerol 3-phosphate + acyl carrier protein in the cytoplasm. 1-tetradecanoyl-sn-glycerol 3-phosphate O-acyltransferase (iso-C14:0), encoded by SVEN_RS34005 or SVEN_RS05690 or SVEN_RS04000 or SVEN_RS08760 or SVEN_RS17060 or SVEN_RS06800.
- H+ + CTP + 1,2-diisotetradecanoyl-sn-glycerol 3-phosphate => Diphosphate + CDP-1,2-diisotetradecanoylglycerol in the cytoplasm. CDP-diacylglycerol synthetase (iso-C14:0), encoded by SVEN_RS26340.
- Phosphatidylglycerol (diisotetradecanoyl, iso-C14:0) + CDP-1,2-diisotetradecanoylglycerol => cardiolipin (isotetratetradecanoyl, iso-C14:0) + CMP + H+ in the cytoplasm. cardiolipin synthase II (iso-C14:0), encoded by SVEN_RS04720.
- Glycerol 3-phosphate + CDP-1,2-diisotetradecanoylglycerol => H+ + Phosphatidylglycerophosphate (diisotetradecanoyl, iso-C14:0) + CMP in the cytoplasm. Phosphatidylglycerol synthase (iso-C14:0), encoded by SVEN_RS26815.
- myo-Inositol + CDP-1,2-diisotetradecanoylglycerol => H+ + phosphatidylinositol (diisotetradecanoyl, iso-C14:0) + CMP in the cytoplasm. Phosphatidylinositol synthase (iso-C14:0), encoded by SVEN_RS05485.
- L-Serine + CDP-1,2-diisotetradecanoylglycerol => CMP + H+ + phosphatidylserine (diisotetradecanoyl, iso-C14:0) in the cytoplasm. Phosphatidylserine syntase (iso-C14:0), encoded by SVEN_RS31230.
- H+ + phosphatidylserine (diisotetradecanoyl, iso-C14:0) => CO2 + phosphatidylethanolamine (diisotetradecanoyl, iso-C14:0) in the cytoplasm. Phosphatidylserine decarboxylase (iso-C14:0), encoded by SVEN_RS31235.
- 1,2-diisotetradecanoyl-sn-glycerol 3-phosphate + H2O => 1,2-Diacyl-sn-glycerol (diisotetradecanoyl, iso-C14:0) + Phosphate in the cytoplasm. Phosphatidate phosphatase (iso-C14:0), no gene assigned.
- 1,2-Diacyl-sn-glycerol (diisotetradecanoyl, iso-C14:0) + Isomyristoyl-ACP (iso-C14:0ACP) => Triacylglycerol (triisotetradecanoyl, iso-C14:0) + acyl carrier protein in the cytoplasm. Triacylglycerol synthase (iso-C14:0), no gene assigned.
- H2O + Isotetradecanoyl-phosphate (iso-C14:0) => Isotetradecanoate (iso-C14:0) + Phosphate + 2 H+ in the cytoplasm. acylphosphatase (iso-C14:0), encoded by SVEN_RS26160.